AGORA 1.03 Fusobacterium necrophorum D12: Galactose metabolism
Organism: Fusobacterium necrophorum D12
4 reactions and 4 genes.

- ATP + D-Galactose → ADP + (2R,3R,4S,5R,6R)-3,4,5-trihydroxy-6-(hydroxymethyl)oxan-2-yl phosphate + proton in the cytosol. Galactokinase, encoded by 556263.3.peg.1442.
- (2R,3R,4S,5R,6R)-3,4,5-trihydroxy-6-(hydroxymethyl)oxan-2-yl phosphate + proton + UTP ⇌ Diphosphate + UDP-D-galactose(2-) in the cytosol. Galactose-1-Phosphate Uridylyltransferase (EC 2.7.7.10, 2.7.7.64), encoded by 556263.3.peg.1443.
- UDPglucose ⇌ UDP-D-galactose(2-) in the cytosol. UDPglucose 4-Epimerase (EC 5.1.3.2), encoded by 556263.3.peg.1444.
- D-Glucose 1-phosphate + proton + UTP ⇌ Diphosphate + UDPglucose in the cytosol. UTP-Glucose-1-Phosphate Uridylyltransferase, encoded by 556263.3.peg.926.